Nicotinate and nicotinamide metabolism in an organism or community that the file does not name
Subsystem of outputA (diCenzo-GC/Tn-Core), a genome-scale metabolic model of an organism or community that the file does not name. It holds 11 reactions and 15 genes.
The model file names no subsystems; reactions are grouped by the subsystem or pathway that their identifiers have in BiGG, VMH, KEGG or MetaCyc, so a group may be only a fragment of its pathway.

1. L-aspartate oxidase (rxn00338_c0), EC 1.4.3.16
   O2 + L-Aspartate => H+ + H2O2 + Iminoaspartate  (cytosol)
   Genes: smc02599

2. quinolinate synthase (rxn02988_c0), EC 2.5.1.72
   Glycerone-phosphate + Iminoaspartate => H+ + 2 H2O + Phosphate + Quinolinate  (cytosol)
   Genes: smc02601

3. Nicotinate-nucleotide:pyrophosphate phosphoribosyltransferase (rxn02402_c0), EC 2.4.2.19
   2 H+ + Quinolinate + PRPP => CO2 + PPi + Nicotinate ribonucleotide  (cytosol)
   Genes: smc02598

4. ATP:nicotinamide-nucleotide adenylyltransferase (rxn02155_c0), EC 2.7.7.1, 2.7.7.18
   ATP + Nicotinate ribonucleotide <=> PPi + Deamido-NAD  (cytosol)
   Genes: smc03778

5. Deamino-NAD+:ammonia ligase (AMP-forming) (rxn00138_c0), EC 6.3.1.5, 6.3.5.1
   ATP + NH3 + Deamido-NAD => NAD + PPi + AMP  (cytosol)
   Genes: smb20649 or smc00161

6. Deamido-NAD+:L-glutamine amido-ligase (AMP-forming) (rxn00190_c0), EC 6.3.5.1
   ATP + H2O + L-Glutamine + Deamido-NAD => NAD + PPi + L-Glutamate + AMP  (cytosol)
   Genes: smc00161

7. Nicotinate D-ribonucleotide phosphohydrolase (rxn02400_c0), EC 3.1.3.5
   H2O + Nicotinate ribonucleotide => H+ + Phosphate + Nicotinate D-ribonucleoside  (cytosol)
   Genes: smc04018

8. Nicotinate D-ribonucleoside:orthophosphate ribosyltransferase (rxn01647_c0), EC 2.4.2.1
   Phosphate + Nicotinate D-ribonucleoside <=> Niacin + Ribose 1-phosphate  (cytosol)
   Genes: smc00850 or smc04123

9. Nicotinate D-ribonucleotide:pyrophosphate phosphoribosyltransferase (rxn01265_c0), EC 2.4.2.11
   PPi + Nicotinate ribonucleotide <=> H+ + Niacin + PRPP  (cytosol)
   Genes: smc02276

10. NADPH:NAD+ oxidoreductase (B-specific) (rxn00083_c0), EC 1.6.1.1, 1.6.1.2, 1.6.1.3
   NAD + NADPH <=> NADH + NADP  (cytosol)
   Genes: (smc03950 or smc03939) or smc03938 or smc00300

11. ATP:NAD+ 2'-phosphotransferase (rxn00077_c0), EC 2.7.1.23
   ATP + NAD <=> ADP + NADP  (cytosol)
   Genes: smc01331